Pathway: Methane metabolism - Lactococcus lactis subsp. lactis IO-1
KEGG pathway lls00680
Organism: Lactococcus lactis subsp. lactis IO-1 (Prokaryotes > Bacteria > Bacilli > Lactococcus)
Derived from the reference map by orthology, which does not show that the pathway is active here.
Class: Metabolism > Energy metabolism

Serine biosynthesis, glycerate-3P => serine (module M00020, complete in this genome):
1. 3-Phospho-D-glycerate => 3-Phosphonooxypyruvate. 3-Phospho-D-glycerate + NAD+ <=> 3-Phosphonooxypyruvate + NADH + H+ (R01513, EC 1.1.1.95). Catalysed by D-3-phosphoglycerate dehydrogenase / 2-oxoglutarate reductase: serA (lilo_0490).
2. 3-Phosphonooxypyruvate => O-Phospho-L-serine. O-Phospho-L-serine + 2-Oxoglutarate <=> 3-Phosphonooxypyruvate + L-Glutamate (R04173, EC 2.6.1.52). Catalysed by phosphoserine aminotransferase: serC (lilo_0489).
3. O-Phospho-L-serine => L-Serine. O-Phospho-L-serine + H2O <=> L-Serine + Orthophosphate (R00582, EC 3.1.3.3). Catalysed by phosphoserine phosphatase: serB (lilo_0491).

Formaldehyde assimilation, ribulose monophosphate pathway (module M00345, partly present):
1. D-Ribulose 5-phosphate + Formaldehyde => D-arabino-Hex-3-ulose 6-phosphate. Reaction R05338. No gene is listed for this step.
2. D-arabino-Hex-3-ulose 6-phosphate => D-Fructose 6-phosphate. Reaction R05339. No gene is listed for this step.
3. D-Fructose 6-phosphate => D-Fructose 1,6-bisphosphate. ATP + D-Fructose 6-phosphate <=> ADP + D-Fructose 1,6-bisphosphate (R00756, EC 2.7.1.11). Catalysed by 6-phosphofructokinase 1: pfk (lilo_1307).
4. D-Fructose 1,6-bisphosphate <=> D-Glyceraldehyde 3-phosphate. D-Fructose 1,6-bisphosphate <=> Glycerone phosphate + D-Glyceraldehyde 3-phosphate (R01068, EC 4.1.2.13). Catalysed by fructose-bisphosphate aldolase, class II: lilo_1276, fbaA (lilo_1913).

Further reactions:
  Glycine => L-Serine. 5,10-Methylenetetrahydrofolate + Glycine + H2O <=> Tetrahydrofolate + L-Serine (R00945, EC 2.1.2.1). Catalysed by glycine hydroxymethyltransferase: glyA (lilo_0487).
  2-Phospho-D-glycerate <=> Phosphoenolpyruvate. 2-Phospho-D-glycerate <=> Phosphoenolpyruvate + H2O (R00658, EC 4.2.1.11). Catalysed by enolase 1/2/3: enoB (lilo_0231), enoA (lilo_0526).
  Acetate <=> Acetyl phosphate. ATP + Acetate <=> ADP + Acetyl phosphate (R00315, EC 2.7.2.1). Catalysed by acetate kinase: ackA2 (lilo_2001), ackA1 (lilo_2002).
  Acetyl phosphate <=> Acetyl-CoA. Acetyl-CoA + Orthophosphate <=> CoA + Acetyl phosphate (R00230, EC 2.3.1.8). Catalysed by phosphate acetyltransferase: pta (lilo_1637).
  D-Fructose 1,6-bisphosphate => D-Fructose 6-phosphate. D-Fructose 1,6-bisphosphate + H2O <=> D-Fructose 6-phosphate + Orthophosphate (R00762, EC 3.1.3.11). Catalysed by fructose-1,6-bisphosphatase III: fbp (lilo_0213).
  L-Serine => 5,10-Methylenetetrahydromethanopterin. L-Serine + 5,6,7,8-Tetrahydromethanopterin <=> 5,10-Methylenetetrahydromethanopterin + Glycine + H2O (R09099, EC 2.1.2.1). Catalysed by glycine hydroxymethyltransferase: glyA.
  2-Phospho-D-glycerate <=> 3-Phospho-D-glycerate (R01518, EC 5.4.2.11). Catalysed by 2,3-bisphosphoglycerate-dependent phosphoglycerate mutase: pmg (lilo_0303), yrgI (lilo_1695).

Modules complete in this genome:
  Serine biosynthesis, glycerate-3P => serine (M00020)
